Pathway: Tryptophan metabolism - Bacillus subtilis subsp. subtilis OH 131.1
KEGG pathway bsus00380
Organism: Bacillus subtilis subsp. subtilis OH 131.1 (Prokaryotes > Bacteria > Bacilli > Bacillus)
Genes are placed on KEGG's reference pathway by orthology. The organism may not use every step.
Class: Metabolism > Amino acid metabolism

[Reactions]
3-Hydroxyanthranilate => Cinnavalininate. 2 3-Hydroxyanthranilate + 4 Oxygen <=> Cinnavalininate + 2 Superoxide + 2 Hydrogen peroxide + 2 H+ (R02670, EC 1.11.1.6). Catalysed by catalase: Q433_05015, Q433_21295, Q433_21535.
Indole-3-acetaldehyde => Indole-3-acetate. Indole-3-acetaldehyde + NAD+ + H2O <=> Indole-3-acetate + NADH + H+ (R02678, EC 1.2.1.3). Catalysed by aldehyde dehydrogenase (NAD+): Q433_11500, Q433_20915, Q433_21395, Q433_22000.
L-Tryptophan => Indolepyruvate. L-Tryptophan + H2O + Oxygen <=> Indolepyruvate + Ammonia + Hydrogen peroxide (R00677, EC 1.4.3.2). Catalysed by L-amino-acid oxidase: Q433_11340.
3-Hydroxykynurenamine => 4,8-Dihydroxyquinoline. 3-Hydroxykynurenamine + Oxygen <=> 4,8-Dihydroxyquinoline + Ammonia + Hydrogen peroxide (R04907, EC 1.4.3.4). Catalysed by monoamine oxidase: Q433_11340.
2-Oxoadipate => Glutaryl-CoA. 2-Oxoadipate + CoA + NAD+ <=> Glutaryl-CoA + CO2 + NADH + H+ (R01933, EC 1.2.1.-). Catalysed by dihydrolipoyl dehydrogenase: acoL (Q433_04560), Q433_08365, Q433_13155; 2-oxoglutarate dehydrogenase E2 component (dihydrolipoamide succinyltransferase): Q433_11525.
Acetoacetyl-CoA => Acetyl-CoA. 2 Acetyl-CoA <=> CoA + Acetoacetyl-CoA (R00238, EC 2.3.1.9). Catalysed by acetyl-CoA C-acetyltransferase: Q433_05860, Q433_13210.
5-Hydroxykynurenamine => 4,6-Dihydroxyquinoline. 5-Hydroxykynurenamine + H2O + Oxygen <=> 4,6-Dihydroxyquinoline + Ammonia + Hydrogen peroxide + H2O (R04908, EC 1.4.3.4). Catalysed by monoamine oxidase: Q433_11340.
Serotonin => 5-Hydroxyindoleacetaldehyde. Serotonin + H2O + Oxygen <=> 5-Hydroxyindoleacetaldehyde + Ammonia + Hydrogen peroxide (R02908, EC 1.4.3.4). Catalysed by monoamine oxidase: Q433_11340.
5-Hydroxyindoleacetaldehyde => 5-Hydroxyindoleacetate. 5-Hydroxyindoleacetaldehyde + NAD+ + H2O <=> 5-Hydroxyindoleacetate + H+ + NADH (R04903, EC 1.2.1.3). Catalysed by aldehyde dehydrogenase (NAD+): Q433_11500, Q433_20915, Q433_21395, Q433_22000.
Melatonin => 6-Hydroxymelatonin. Melatonin + [Reduced NADPH---hemoprotein reductase] + Oxygen <=> 6-Hydroxymelatonin + [Oxidized NADPH---hemoprotein reductase] + H2O (R03629, EC 1.14.14.1). Catalysed by cytochrome P450 / NADPH-cytochrome P450 reductase: Q433_04075, Q433_14610.
Tryptamine => Indole-3-acetaldehyde. Tryptamine + H2O + Oxygen <=> Indole-3-acetaldehyde + Ammonia + Hydrogen peroxide (R02173, EC 1.4.3.4). Catalysed by monoamine oxidase: Q433_11340.
